Organism: Homo sapiens
Category: Metabolite Pathway / Metabolic

Summary:
A triglyceride (TG, triacylglycerol, TAG, or triacylglyceride) is an ester derived from glycerol and three fatty acids. Triglycerides are the main constituents of body fat in humans and other animals, as well as vegetable fat. They are also present in the blood to enable the bidirectional transference of adipose fat and blood glucose from the liver, and are a major component of human skin oils. (Wikipedia) De novo biosynthesis of triglycerides is also known as the phosphatidic acid pathway, and it is mainly associated with the liver and adipose tissue. All membrane-localized enzymes are coloured dark green in the image. First, dihydroxyacetone phosphate (or glycerone phosphate) from glycolysis is used by the cytosolic enzyme glycerol-3-phosphate dehydrogenase [NAD(+)] to synthesize sn-glycerol 3-phosphate. Second, the mitochondrial outer membrane enzyme glycerol-3-phosphate acyltransferase esterifies an acyl-group to the sn-1 position of sn-glycerol 3-phosphate to form 1-acyl-sn-glycerol 3-phosphate (lysophosphatidic acid or LPA). The next three steps are localized to the endoplasmic reticulum membrane. The enzyme 1-acyl-sn-glycerol-3-phosphate acyltransferase converts LPA into phosphatidic acid (1,2-diacyl-sn-glycerol 3-phosphate) by esterifying an acyl-group to the sn-2 position of the glycerol backbone. Next, magnesium-dependent phosphatidate phosphatase catalyzes the conversion of phosphatidic acid into diacylglycerol. Last, the enzyme diacylglycerol O-acyltransferase synthesizes triacylglycerol from diacylglycerol and a fatty acyl-CoA.

Steps:
1. NADH + Dihydroxyacetone phosphate + Hydrogen Ion => NAD + Glycerol 3-phosphate; enzyme: Glycerol-3-phosphate dehydrogenase [NAD(+)], cytoplasmic (GPD1)
2. Pentadecanoyl-CoA + Glycerol 3-phosphate => Coenzyme A + LPA(15:0/0:0); enzyme: Glycerol-3-phosphate acyltransferase 1, mitochondrial (GPAM)
3. LPA(15:0/0:0) + Erucoyl-CoA => Coenzyme A + PA(15:0/22:1(13Z)); enzyme: 1-acyl-sn-glycerol-3-phosphate acyltransferase alpha (AGPAT1)
4. PA(15:0/22:1(13Z)) + Water => DG(15:0/22:1(13Z)/0:0) + Phosphate; enzyme: Phosphatidate phosphatase LPIN1 (LPIN1)
5. Linoleoyl-CoA + DG(15:0/22:1(13Z)/0:0) => Coenzyme A + TG(15:0/22:1(13Z)/18:2(9Z,12Z)); enzyme: Diacylglycerol O-acyltransferase 1 (DGAT1)

Linked pathways:
Glycolysis via Dihydroxyacetone phosphate

Proteins:
Glycerol-3-phosphate acyltransferase 1, mitochondrial (GPAM, Q9HCL2); Glycerol-3-phosphate dehydrogenase [NAD(+)], cytoplasmic (GPD1, P21695); 1-acyl-sn-glycerol-3-phosphate acyltransferase alpha (AGPAT1, Q99943); Diacylglycerol O-acyltransferase 1 (DGAT1, O75907); Phosphatidate phosphatase LPIN1 (LPIN1, Q14693)

Metabolites:
Coenzyme A; DG(15:0/22:1(13Z)/0:0); Dihydroxyacetone phosphate; Erucoyl-CoA; Glycerol 3-phosphate; Hydrogen Ion; LPA(15:0/0:0); Linoleoyl-CoA; NAD; NADH; PA(15:0/22:1(13Z)); Pentadecanoyl-CoA; Phosphate; TG(15:0/22:1(13Z)/18:2(9Z,12Z)); Water

References:
PMID 18238778, PMID 21873652, PMID 16214399, PMID 8944226, PMID 24549054, PMID 7772607, PMID 14702039, PMID 17974005

Pathway: De Novo Triacylglycerol Biosynthesis TG(15:0/22:1(13Z)/18:2(9Z,12Z)) (SMP0017266, PW018141)